Ascorbate and aldarate metabolism in Escherichia coli O104 H4 str 2009EL 2050
Subsystem of AGORA2 Escherichia coli O104 H4 str 2009EL 2050, a genome-scale metabolic model of Escherichia coli O104 H4 str 2009EL 2050, version 2.01. It holds 8 reactions and 8 genes.

reaction | equation | compartment | EC | gene rule | PMID
2DDPENTHL: 2-Dehydro-3-deoxy-L-arabinonate hydro-lyase | 2-Dehydro-3-deoxy-L-pentonate -> 2,5-Dioxopentanoate + H2O | cytosol | 4.2.1.43 | WP_000048190.1 or O3M_RS09445 | -
ASCBPL: L-ascorbate 6-phosphate lactonase | L-ascorbate-6-phosphate + H2O -> 3-keto-L-gulonate-6-phosphate + H+ | cytosol | 3.1.1.- | O3M_RS23555 | -
GALCTD: galactarate dehydratase | D-Galactarate -> 5-Dehydro-4-deoxy-D-glucarate + H2O | cytosol | 4.2.1.42 | O3M_RS03465 | -
GLCRAL: 5-dehydro-4-deoxyglucarate aldolase | 5-Dehydro-4-deoxy-D-glucarate -> 2-Hydroxy-3-oxopropanoate + Pyruvate | cytosol | 4.1.2.20 | O3M_RS03475 | -
2DH3DGLCA: 2-dehydro-3-deoxyglucarate aldolase (EC 4.1.2.20) | 2-Hydroxy-3-oxopropanoate + Pyruvate <-> 2-Dehydro-3-deoxy-D-glucarate | cytosol | 4.1.2.20 | O3M_RS03475 | -
GLCRD: glucarate dehydratase | D-glucarate(2-) -> 5-Dehydro-4-deoxy-D-glucarate + H2O | cytosol | 4.2.1.40 | WP_000098237.1 or O3M_RS05780 | -
GLCRHL: D-glucarate hydro-lyase | D-glucarate(2-) -> 2-Dehydro-3-deoxy-D-glucarate + H2O | cytosol | 4.2.1.40 | O3M_RS05780 or WP_000098237.1 | -
LGCN14LACH: L-Gulono-1,4-lactone lactonohydrolase | L-gulono-1,4-lactone + H2O <-> L-gulonate + H+ | cytosol | - | WP_000635545.1 | -

Genes: WP_000048190.1, O3M_RS09445, O3M_RS03475, O3M_RS23555, O3M_RS03465, WP_000098237.1, O3M_RS05780, WP_000635545.1